Reactions with no subsystem in an organism or community that the file does not name (part 1 of 2)
Subsystem of . (ModelSEED/MicrobiomeNotebooks), a genome-scale metabolic model of an organism or community that the file does not name. It holds 251 reactions and 233 genes.

- NAD + (S,S)-2,3-Butanediol ⇌ NADH + H+ + (S)-Acetoin in the cytosol. (S,S)-Butane-2,3-diol:NAD+ oxidoreductase, encoded by OLPOLE_18535.
- H2O + gly-asp-L ⇌ Glycine + L-Aspartate in the cytosol. aminopeptidase (EC 3.4.13.18), encoded by OLPOLE_16370 or OLPOLE_15265.
- H2O + Gly-Phe ⇌ Glycine + L-Phenylalanine in the cytosol. Gly-Phe aminopeptidase (EC 3.4.11.2), encoded by OLPOLE_16370 or OLPOLE_15265.
- H2O + L-alanylglycine ⇌ Glycine + L-Alanine in the cytosol. aminopeptidase (EC 3.4.13.18), encoded by OLPOLE_16370 or OLPOLE_15265.
- H2O + Gly-Tyr ⇌ Glycine + L-Tyrosine in the cytosol. Gly-Try aminopeptidase (EC 3.4.11.2), encoded by OLPOLE_16370 or OLPOLE_15265.
- H2O + Gly-Gln ⇌ Glycine + L-Glutamine in the cytosol. aminopeptidase (EC 3.4.13.18), encoded by OLPOLE_16370 or OLPOLE_15265.
- H2O + Gly-Cys ⇌ Glycine + L-Cysteine in the cytosol. Gly-Cys aminopeptidase (EC 3.4.11.2), encoded by OLPOLE_16370 or OLPOLE_15265.
- H2O + gly-glu-L ⇌ L-Glutamate + Glycine in the cytosol. methionyl aminopeptidase, encoded by OLPOLE_16370 or OLPOLE_15265.
- ATP + L-Glutamate + 10-Formyltetrahydrofolate → ADP + Phosphate + H+ + 10-Formyl-THF-L-glutamate in the cytosol. 10-Formyltetrahydrofolate:L-glutamate ligase (ADP-forming) (EC 6.3.2.12, 6.3.2.17), encoded by OLPOLE_13725 and OLPOLE_13725.
- 0.760143 L-Alanine + 27.7021 H2O + 35.617 ATP + 0.437749 L-Arginine + 0.356744 L-Asparagine + 0.356744 L-Aspartate + 0.135503 L-Cysteine + 0.38947 L-Glutamine + 0.38947 L-Glutamate + 0.9066 Glycine + 0.140237 L-Histidine + 0.429905 L-Isoleucine + 0.666697 L-Leucine + 0.507799 L-Lysine + 0.227461 L-Methionine + 0.274117 L-Phenylalanine + 0.327128 L-Proline + 0.319284 L-Serine + 0.375405 L-Threonine + 0.0841142 L-Tryptophan + 0.204066 L-Tyrosine + 0.626262 L-Valine → Protein + 35.617 ADP + 35.617 Phosphate + 35.617 H+ in the cytosol. Protein synthesis (B. subtilis), encoded by OLPOLE_07610 and OLPOLE_17155 and OLPOLE_20445 and OLPOLE_16410 and OLPOLE_20970 and OLPOLE_16355 and OLPOLE_20440 and OLPOLE_17305 and OLPOLE_20480 and OLPOLE_09220 and OLPOLE_15275 and OLPOLE_20430 and OLPOLE_20460 and OLPOLE_04930 and OLPOLE_16395 and OLPOLE_16440 and OLPOLE_10595 and OLPOLE_17100 and (OLPOLE_04815 or OLPOLE_20115) and OLPOLE_15280 and OLPOLE_16425 and OLPOLE_10940 and OLPOLE_16980 and OLPOLE_16465 and OLPOLE_16335 and OLPOLE_16430 and OLPOLE_17160 and OLPOLE_17095 and OLPOLE_16405 and OLPOLE_16435 and OLPOLE_13735 and OLPOLE_16455 and OLPOLE_19715 and OLPOLE_16460 and (OLPOLE_00585 or OLPOLE_20040) and OLPOLE_11140 and OLPOLE_03165 and OLPOLE_16480 and OLPOLE_10255 and OLPOLE_15365 and OLPOLE_16485 and OLPOLE_17300 and OLPOLE_11020 and OLPOLE_16450 and OLPOLE_09225 and OLPOLE_11145 and OLPOLE_06230 and OLPOLE_20270 and OLPOLE_12880 and OLPOLE_16345 and OLPOLE_16385 and OLPOLE_16475 and OLPOLE_16350 and OLPOLE_16360 and OLPOLE_00100 and OLPOLE_12850 and OLPOLE_10755 and OLPOLE_09165 and OLPOLE_16420 and OLPOLE_05870 and OLPOLE_15475 and OLPOLE_16445 and OLPOLE_16470 and OLPOLE_16400 and OLPOLE_10585 and OLPOLE_12170 and OLPOLE_05880 and OLPOLE_16415 and OLPOLE_18800 and OLPOLE_20435 and OLPOLE_11560 and OLPOLE_12770 and OLPOLE_15370 and OLPOLE_19435 and OLPOLE_16390 and OLPOLE_15470.
- 0.0332 DNA + 0.6256 Protein + 0.2202 mRNA + 0.00548423 CoM + 0.00548423 5-O-({[(2S)-1-{[(1S)-1-carboxylato-4-{[(1S)-1-carboxylato-4-{[(1S)-1,3-dicarboxylatopropyl]amino}-4-oxobutyl]amino}-4-oxobutyl]amino}-1-oxopropan-2-yl]oxy}phosphinato)-1-deoxy-1-(8-hydroxy-2,4-dioxo-2H-pyrimido[4,5-b]quinolin-3-id-10(4H)-yl)-D-ribitol + 0.00548423 Calomide + 0.00548423 HTP + 0.00548423 Tetrahydrofolate + 0.00548423 Acetyl-CoA + 0.00548423 CoA + 0.00548423 NAD + 0.00548423 NADH + 0.00548423 NADP + 0.00548423 NADPH + 0.00548423 Succinyl-CoA + 0.00548423 methanofuran b + 0.00548423 Putrescine + 0.00548423 Spermidine + 0.00548423 ACP + 0.0106068 2,3-bis-O-geranylgeranyl-sn-glycero-1-phosphoethanolamine + 0.0106068 (2S)-2,3-bis{[(3R,7R,11R)-3,7,11,15-tetramethylhexadecyl]oxy}propyl (1S,2R,3S,4S,5R,6R)-2,3,4,6-tetrahydroxy-5-(phosphonatooxy)cyclohexyl phosphate + 0.0106068 2,3-O-diphytanyl-sn-glycero-1-phospho-myo-inositol + 0.0106068 2,3-O-phytanyl-sn-glycero-1-phosphoethanolamine + 0.0106068 (2S,8S,12E,16E,20E)-2-azaniumyl-13,17,21,25-tetramethyl-5-oxido-8-{[(2E,6E,10E)-3,7,11,15-tetramethylhexadeca-2,6,10,14-tetraen-1-yl]oxy}-4,6,10-trioxa-5-phosphahexacosa-12,16,20,24-tetraen-1-oate 5-oxide + 0.0106068 (2S,8S,13R,17R,21R)-2-azaniumyl-13,17,21,25-tetramethyl-5-oxido-8-{[(3R,7R,11R)-3,7,11,15-tetramethylhexadecyl]oxy}-4,6,10-trioxa-5-phosphahexacosan-1-oate 5-oxide + 0.00432681 UDP-glucose + 0.00432681 UDP-galactose + 0.00432681 UDP-N-acetyl-D-galactosamine + 0.00432681 UDPglucuronate + 40 ATP + 40 H2O → 0.00548423 Dimethylbenzimidazole + 0.00548423 Cobinamide + 39.9945 ADP + 0.00548423 apo-ACP + 39.9945 Phosphate + 40 H+ + Biomass in the cytosol. GramNegativeBiomass, no gene assigned.
- H2O + ala-L-glu-L ⇌ L-Glutamate + L-Alanine in the cytosol. methionyl aminopeptidase, encoded by OLPOLE_16370 or OLPOLE_15265.
- H2O + ala-L-Thr-L ⇌ L-Alanine + L-Threonine in the cytosol. methionyl aminopeptidase, encoded by OLPOLE_16370 or OLPOLE_15265.
- H2O + Ala-Gln ⇌ L-Alanine + L-Glutamine in the cytosol. aminopeptidase (EC 3.4.13.18), encoded by OLPOLE_15265.
- H2O + ala-L-asp-L ⇌ L-Alanine + L-Aspartate in the cytosol. aminopeptidase (EC 3.4.13.18), encoded by OLPOLE_16370 or OLPOLE_15265.
- H2O + Ala-His ⇌ L-Alanine + L-Histidine in the cytosol. aminopeptidase (EC 3.4.13.18), encoded by OLPOLE_16370 or OLPOLE_15265.
- H2O + H+ + met-L-ala-L ⇌ L-Alanine + L-Methionine in the cytosol. methionyl aminopeptidase, encoded by OLPOLE_16370 or OLPOLE_15265.
- H2O + Gly-Met ⇌ Glycine + L-Methionine in the cytosol. aminopeptidase (EC 3.4.13.18), encoded by OLPOLE_16370 or OLPOLE_15265.
- H2O + Gly-Leu ⇌ Glycine + L-Leucine in the cytosol. Gly-Leu aminopeptidase (EC 3.4.11.2), encoded by OLPOLE_16370 or OLPOLE_15265.
- H2O + gly-asn-L ⇌ Glycine + L-Asparagine in the cytosol. methionyl aminopeptidase, encoded by OLPOLE_16370 or OLPOLE_15265.
- Succinate + H+ + Cystathionine ⇌ L-Cysteine + O-Succinyl-L-homoserine in the cytosol. O-Succinyl-L-homoserine succinate-lyase (adding cysteine) (EC 2.5.1.48), encoded by OLPOLE_06225.
- 7-oxoheptanoic acid + NADH + H+ + L-Cysteine → 7-mercaptoheptanoic acid + NAD + L-Serine in the cytosol. 7-mercaptoheptanoate synthase, no gene assigned.
- H2O + Glycerophosphoserine ⇌ L-Serine + H+ + Glycerol-3-phosphate in the cytosol. Glycerophosphodiester phosphodiesterase (Glycerophosphoserine) (EC 3.1.4.46), encoded by OLPOLE_18455.
- Glycerol-3-phosphate + CDP-1,2-diisopentadecanoylglycerol ⇌ CMP + Diisopentadecanoylphosphatidylglycerophosphate in the cytosol. isopentadecanoyl-CDPdiacylglycerol:sn-glycerol-3-phosphate 3-phosphatidyltransferase (EC 2.7.8.5), encoded by OLPOLE_12260 or OLPOLE_20325.
- H2O + 2-dodecanoyl-sn-glycerol 3-phosphate ⇌ 2 H+ + Glycerol-3-phosphate + ddca in the cytosol. Lysophospholipase L2 (2-acylglycerophosphotidate, n-C12:0) (EC 3.1.1.5), encoded by OLPOLE_03115 or OLPOLE_11435 or OLPOLE_12270.
- H2O + 1-dodecanoyl-sn-glycerol 3-phosphate ⇌ H+ + Glycerol-3-phosphate + ddca in the cytosol. Lysophospholipase L1 (2-acylglycerophosphotidate, n-C12:0) (periplasm) (EC 3.1.1.5), encoded by OLPOLE_03115 or OLPOLE_11435 or OLPOLE_12270.
- H2O + 2-octadec-11-enoyl-sn-glycerol 3-phosphate ⇌ 2 H+ + Glycerol-3-phosphate + octadecenoate in the cytosol. Lysophospholipase L2 (2-acylglycerophosphotidate, n-C18:1) (EC 3.1.1.5), encoded by OLPOLE_03115 or OLPOLE_11435 or OLPOLE_12270.
- H2O + 1-octadec-11-enoyl-sn-glycerol 3-phosphate ⇌ 2 H+ + Glycerol-3-phosphate + octadecenoate in the cytosol. Lysophospholipase L1 (2-acylglycerophosphotidate, n-C18:1) (periplasm) (EC 3.1.1.5), encoded by OLPOLE_03115 or OLPOLE_11435 or OLPOLE_12270.
- Glycerol-3-phosphate + CDP-1,2-dianteisopentadecanoylglycerol ⇌ CMP + Dianteisopentadecanoylphosphatidylglycerophosphate in the cytosol. anteisopentadecanoyl-CDPdiacylglycerol:sn-glycerol-3-phosphate 3-phosphatidyltransferase (EC 2.7.8.5), encoded by OLPOLE_12260 or OLPOLE_20325.
- H2O + 1-hexadecanoyl-sn-glycerol 3-phosphate ⇌ 2 H+ + Glycerol-3-phosphate + Palmitate in the cytosol. Lysophospholipase L1 (2-acylglycerophosphotidate, n-C16:0) (periplasm) (EC 3.1.1.5), encoded by OLPOLE_03115 or OLPOLE_11435 or OLPOLE_12270.
- Glycerol-3-phosphate + CDP-1,2-dihexadecanoylglycerol ⇌ CMP + Phosphatidylglycerophosphate dihexadecanoyl in the cytosol. Phosphatidylglycerol synthase (n-C16:0) (EC 2.7.8.5), encoded by OLPOLE_12260 or OLPOLE_20325.
- Glycerol-3-phosphate + CDP-1,2-dioctadec-11-enoylglycerol ⇌ CMP + Phosphatidylglycerophosphate dioctadec-11-enoyl in the cytosol. Phosphatidylglycerol synthase (n-C18:1) (EC 2.7.8.5), encoded by OLPOLE_12260 or OLPOLE_20325.
- H2O + 2-octadecanoyl-sn-glycerol 3-phosphate ⇌ 2 H+ + Glycerol-3-phosphate + ocdca in the cytosol. Lysophospholipase L2 (2-acylglycerophosphotidate, n-C18:0) (EC 3.1.1.5), encoded by OLPOLE_03115 or OLPOLE_11435 or OLPOLE_12270.
- H2O + 1-octadecanoyl-sn-glycerol 3-phosphate ⇌ H+ + Glycerol-3-phosphate + ocdca in the cytosol. Lysophospholipase L1 (2-acylglycerophosphotidate, n-C18:0) (periplasm) (EC 3.1.1.5), encoded by OLPOLE_03115 or OLPOLE_11435 or OLPOLE_12270.
- Glycerol-3-phosphate + CDP-1,2-diisohexadecanoylglycerol ⇌ CMP + Diisohexadecanoylphosphatidylglycerophosphate in the cytosol. isohexadecanoyl-CDPdiacylglycerol:sn-glycerol-3-phosphate 3-phosphatidyltransferase (EC 2.7.8.5), encoded by OLPOLE_12260 or OLPOLE_20325.
- H2O + 2-hexadec-9-enoyl-sn-glycerol 3-phosphate ⇌ 2 H+ + Glycerol-3-phosphate + hexadecenoate in the cytosol. Lysophospholipase L2 (2-acylglycerophosphotidate, n-C16:1) (EC 3.1.1.5), encoded by OLPOLE_03115 or OLPOLE_11435 or OLPOLE_12270.
- Glycerol-3-phosphate + Dodecanoyl-ACP → ACP + 1-dodecanoyl-sn-glycerol 3-phosphate in the cytosol. glycerol-3-phosphate acyltransferase (C12:0) (EC 2.3.1.15), encoded by OLPOLE_03575 or OLPOLE_15545.
- CoA + H+ + Octodecanoyl-ACP ⇌ strcoa + ACP in the cytosol. stearyl-ACP:[acyl-carrier-protein] transferase (EC 2.3.1.3), encoded by OLPOLE_15000.
- H+ + strcoa + 1-octadecanoyl-sn-glycerol 3-phosphate → CoA + 1,2-dioctadecanoyl-sn-glycerol 3-phosphate in the cytosol. stearoyl-1-acylglycerol-3-phosphate O-acyltransferase (EC 2.3.1.51), encoded by OLPOLE_17025.
- CTP + 1,2-dioctadecanoyl-sn-glycerol 3-phosphate → PPi + H+ + CDP-1,2-dioctadecanoylglycerol in the cytosol. CDP-diacylglycerol synthetase (n-C18:0) (EC 2.7.7.41), encoded by OLPOLE_12455.
- Glycerol-3-phosphate + CDP-1,2-dioctadecanoylglycerol ⇌ CMP + Phosphatidylglycerophosphate dioctadecanoyl in the cytosol. Phosphatidylglycerol synthase (n-C18:0) (EC 2.7.8.5), encoded by OLPOLE_12260 or OLPOLE_20325.
- ATP + ACP + hexadecenoate → PPi + AMP + 2 H+ + Hexadecenoyl-ACP in the cytosol. acyl-[acyl-carrier-protein] synthetase  (n-C16:1) (EC 6.2.1.20), encoded by OLPOLE_03575 or OLPOLE_15545.
- H+ + Hexadecenoyl-ACP + 1-hexadec-9-enoyl-sn-glycerol 3-phosphate → ACP + 1,2-dihexadec-9-enoyl-sn-glycerol 3-phosphate in the cytosol. 1-hexadec-7-enoyl-sn-glycerol 3-phosphate O-acyltransferase (n-C16:1) (EC 2.3.1.51), encoded by OLPOLE_17025.
- ATP + ddca + ACP → PPi + AMP + H+ + Dodecanoyl-ACP in the cytosol. laurate-[acyl-carrier-protein] ligase (EC 6.2.1.20), encoded by OLPOLE_03575 or OLPOLE_15545.
- H+ + Dodecanoyl-ACP + 1-dodecanoyl-sn-glycerol 3-phosphate → ACP + 1,2-didodecanoyl-sn-glycerol 3-phosphate in the cytosol. 1-tetradecanoyl-sn-glycerol 3-phosphate O-acyltransferase (n-C12:0) (EC 2.3.1.51), encoded by OLPOLE_17025.
- ATP + ACP + tetradecenoate → PPi + AMP + 2 H+ + Tetradecenoyl-ACP in the cytosol. acyl-[acyl-carrier-protein] synthetase  (n-C14:1) (EC 6.2.1.20), encoded by OLPOLE_03575 or OLPOLE_15545.
- H+ + Tetradecenoyl-ACP + 1-tetradec-7-enoyl-sn-glycerol 3-phosphate → ACP + 1,2-ditetradec-7-enoyl-sn-glycerol 3-phosphate in the cytosol. 1-tetradec-7-enoyl-sn-glycerol 3-phosphate O-acyltransferase (n-C14:1) (EC 2.3.1.51), encoded by OLPOLE_17025.
- CTP + 1,2-ditetradec-7-enoyl-sn-glycerol 3-phosphate → PPi + H+ + CDP-1,2-ditetradec-7-enoylglycerol in the cytosol. CDP-diacylglycerol synthetase (n-C14:1) (EC 2.7.7.41), encoded by OLPOLE_12455.
- Glycerol-3-phosphate + CDP-1,2-ditetradec-7-enoylglycerol ⇌ CMP + Phosphatidylglycerophosphate ditetradec-7-enoyl in the cytosol. Phosphatidylglycerol synthase (n-C14:1) (EC 2.7.8.5), encoded by OLPOLE_12260 or OLPOLE_20325.
- 2 H+ + Glycerol-3-phosphate + Tetradecenoyl-ACP → ACP + 1-tetradec-7-enoyl-sn-glycerol 3-phosphate in the cytosol. glycerol-3-phosphate acyltransferase (C14:1) (EC 2.3.1.15), encoded by OLPOLE_03575 or OLPOLE_15545.
- H2O + 1-tetradec-7-enoyl-sn-glycerol 3-phosphate → 2 H+ + Glycerol-3-phosphate + tetradecenoate in the cytosol. Lysophospholipase L1 (2-acylglycerophosphotidate, n-C14:1) (periplasm) (EC 3.1.1.5), encoded by OLPOLE_03115 or OLPOLE_11435 or OLPOLE_12270.
- H2O + 2-hexadecanoyl-sn-glycerol 3-phosphate ⇌ 2 H+ + Glycerol-3-phosphate + Palmitate in the cytosol. Lysophospholipase L2 (2-acylglycerophosphotidate, n-C16:0) (EC 3.1.1.5), encoded by OLPOLE_03115 or OLPOLE_11435 or OLPOLE_12270.
- H2O + 2-tetradecanoyl-sn-glycerol 3-phosphate ⇌ 2 H+ + Glycerol-3-phosphate + Myristic acid in the cytosol. Lysophospholipase L2 (2-acylglycerophosphotidate, n-C14:0) (EC 3.1.1.5), encoded by OLPOLE_03115 or OLPOLE_11435 or OLPOLE_12270.
- Glycerol-3-phosphate + CDP-1,2-dianteisoheptadecanoylglycerol ⇌ CMP + Dianteisoheptadecanoylphosphatidylglycerophosphate in the cytosol. anteisoheptadecanoyl-CDPdiacylglycerol:sn-glycerol-3-phosphate 3-phosphatidyltransferase (EC 2.7.8.5), encoded by OLPOLE_12260 or OLPOLE_20325.
- Glycerol-3-phosphate + CDP-1,2-ditetradecanoylglycerol ⇌ CMP + Phosphatidylglycerophosphate ditetradecanoyl in the cytosol. Phosphatidylglycerol synthase (n-C14:0) (EC 2.7.8.5), encoded by OLPOLE_12260 or OLPOLE_20325.
- Glycerol-3-phosphate + CDP-1,2-diisoheptadecanoylglycerol ⇌ CMP + Diisoheptadecanoylphosphatidylglycerophosphate in the cytosol. isoheptadecanoyl-CDPdiacylglycerol:sn-glycerol-3-phosphate 3-phosphatidyltransferase (EC 2.7.8.5), encoded by OLPOLE_12260 or OLPOLE_20325.
- 2 H+ + Glycerol-3-phosphate + Palmitoyl-ACP → ACP + 1-hexadecanoyl-sn-glycerol 3-phosphate in the cytosol. glycerol-3-phosphate acyltransferase (C16:0) (EC 2.3.1.15), encoded by OLPOLE_03575 or OLPOLE_15545.
- H+ + Palmitoyl-ACP + 1-hexadecanoyl-sn-glycerol 3-phosphate → ACP + 1,2-dihexadecanoyl-sn-glycerol 3-phosphate in the cytosol. 1-hexadecanoyl-sn-glycerol 3-phosphate O-acyltransferase (n-C16:0) (EC 2.3.1.51), encoded by OLPOLE_17025.
- CTP + 1,2-dihexadecanoyl-sn-glycerol 3-phosphate → PPi + H+ + CDP-1,2-dihexadecanoylglycerol in the cytosol. CDP-diacylglycerol synthetase (n-C16:0) (EC 2.7.7.41), encoded by OLPOLE_12455.
- Palmitoyl-CoA + 1-hexadecanoyl-sn-glycerol 3-phosphate → CoA + 1,2-dihexadecanoyl-sn-glycerol 3-phosphate in the cytosol. palmitoyl-1-acylglycerol-3-phosphate O-acyltransferase (EC 2.3.1.51), encoded by OLPOLE_17025.
- H2O + 1-hexadec-9-enoyl-sn-glycerol 3-phosphate ⇌ 2 H+ + Glycerol-3-phosphate + hexadecenoate in the cytosol. Lysophospholipase L1 (2-acylglycerophosphotidate, n-C16:1) (periplasm) (EC 3.1.1.5), encoded by OLPOLE_03115 or OLPOLE_11435 or OLPOLE_12270.
- Glycerol-3-phosphate + CDP-1,2-diisotetradecanoylglycerol ⇌ CMP + Diisotetradecanoylphosphatidylglycerophosphate in the cytosol. isotetradecanoyl-CDPdiacylglycerol:sn-glycerol-3-phosphate 3-phosphatidyltransferase (EC 2.7.8.5), encoded by OLPOLE_12260 or OLPOLE_20325.
- H2O + 1-tetradecanoyl-sn-glycerol 3-phosphate ⇌ H+ + Glycerol-3-phosphate + Myristic acid in the cytosol. Lysophospholipase L1 (2-acylglycerophosphotidate, n-C14:0) (periplasm) (EC 3.1.1.5), encoded by OLPOLE_03115 or OLPOLE_11435 or OLPOLE_12270.
- Glycerol-3-phosphate + CDP-1,2-didodecanoylglycerol ⇌ CMP + Phosphatidylglycerophosphate didodecanoyl in the cytosol. Phosphatidylglycerol synthase (n-C12:0) (EC 2.7.8.5), encoded by OLPOLE_12260 or OLPOLE_20325.
- Glycerol-3-phosphate + CDP-1,2-dihexadec-9-enoylglycerol ⇌ CMP + Phosphatidylglycerophosphate dihexadec-9-enoyl in the cytosol. Phosphatidylglycerol synthase (n-C16:1) (EC 2.7.8.5), encoded by OLPOLE_12260 or OLPOLE_20325.
- H2O + 2-Acyl-sn-glycero-3-phosphoethanolamine tetradecanoyl ⇌ H+ + Glycerophosphoethanolamine + Myristic acid in the cytosol. Lysophospholipase L2 (2-acylglycerophosphoethanolamine, n-C14:0) (EC 3.1.1.5), encoded by OLPOLE_03115 or OLPOLE_11435 or OLPOLE_12270.
- H2O + 1-Acyl-sn-glycero-3-phosphoethanolamine hexadec-9-enoyl ⇌ H+ + Glycerophosphoethanolamine + hexadecenoate in the cytosol. Lysophospholipase L1 (2-acylglycerophosphoethanolamine, n-C16:1) (periplasm) (EC 3.1.1.5), encoded by OLPOLE_03115 or OLPOLE_11435 or OLPOLE_12270.
- H2O + 2-Acyl-sn-glycero-3-phosphoethanolamine dodecanoyl ⇌ H+ + Glycerophosphoethanolamine + ddca in the cytosol. Lysophospholipase L2 (2-acylglycerophosphoethanolamine, n-C12:0) (EC 3.1.1.5), encoded by OLPOLE_03115 or OLPOLE_11435 or OLPOLE_12270.
- H2O + L-2-Lysophosphatidylethanolamine ⇌ H+ + Glycerophosphoethanolamine + octadecenoate in the cytosol. Lysophospholipase L1 (2-acylglycerophosphoethanolamine, n-C18:1) (periplasm) (EC 3.1.1.5), encoded by OLPOLE_03115 or OLPOLE_11435 or OLPOLE_12270.
- H2O + 2-Acyl-sn-glycero-3-phosphoethanolamine (n-C16:0) ⇌ H+ + Palmitate + Glycerophosphoethanolamine in the cytosol. Lysophospholipase L2 (2-acylglycerophosphoethanolamine, n-C16:0) (EC 3.1.1.5), encoded by OLPOLE_03115 or OLPOLE_11435 or OLPOLE_12270.
- H2O + 1-Acyl-sn-glycero-3-phosphoglycerol hexadecanoyl ⇌ H+ + Palmitate + Glycerophosphoglycerol in the cytosol. Lysophospholipase L1 (2-acylglycerophosphoglycerol, n-C16:0) (periplasm) (EC 3.1.1.5), encoded by OLPOLE_03115 or OLPOLE_11435 or OLPOLE_12270.
- H2O + 2-Acyl-sn-glycero-3-phosphoglycerol hexadecanoyl ⇌ H+ + Palmitate + Glycerophosphoglycerol in the cytosol. Lysophospholipase L2 (2-acylglycerophosphoglycerol, n-C16:0) (EC 3.1.1.5), encoded by OLPOLE_03115 or OLPOLE_11435 or OLPOLE_12270.
- H2O + 1-Acyl-sn-glycero-3-phosphoethanolamine hexadecanoyl ⇌ H+ + Palmitate + Glycerophosphoethanolamine in the cytosol. Lysophospholipase L1 (2-acylglycerophosphoethanolamine, n-C16:0) (periplasm) (EC 3.1.1.5), encoded by OLPOLE_03115 or OLPOLE_11435 or OLPOLE_12270.
- H2O + 2-Acyl-sn-glycero-3-phosphoethanolamine octadec-11-enoyl ⇌ H+ + Glycerophosphoethanolamine + octadecenoate in the cytosol. Lysophospholipase L2 (2-acylglycerophosphoethanolamine, n-C18:1) (EC 3.1.1.5), encoded by OLPOLE_03115 or OLPOLE_11435 or OLPOLE_12270.
- H2O + 2-Acyl-sn-glycero-3-phosphoethanolamine (n-C18:0) ⇌ H+ + Glycerophosphoethanolamine + ocdca in the cytosol. Lysophospholipase L2 (2-acylglycerophosphoethanolamine, n-C18:0) (EC 3.1.1.5), encoded by OLPOLE_03115 or OLPOLE_11435 or OLPOLE_12270.
- H2O + 1-Acyl-sn-glycero-3-phosphoethanolamine tetradecanoyl ⇌ H+ + Glycerophosphoethanolamine + Myristic acid in the cytosol. Lysophospholipase L1 (2-acylglycerophosphoethanolamine, n-C14:0) (periplasm) (EC 3.1.1.5), encoded by OLPOLE_03115 or OLPOLE_11435 or OLPOLE_12270.
- H2O + 1-Acyl-sn-glycero-3-phosphoethanolamine dodecanoyl ⇌ H+ + Glycerophosphoethanolamine + ddca in the cytosol. Lysophospholipase L1 (2-acylglycerophosphoethanolamine, n-C12:0) (periplasm) (EC 3.1.1.5), encoded by OLPOLE_03115 or OLPOLE_11435 or OLPOLE_12270.
- H2O + 1-Acyl-sn-glycero-3-phosphoethanolamine tetradec-7-enoyl ⇌ H+ + Glycerophosphoethanolamine + tetradecenoate in the cytosol. Lysophospholipase L1 (2-acylglycerophosphoethanolamine, n-C14:1) (periplasm) (EC 3.1.1.5), encoded by OLPOLE_03115 or OLPOLE_11435 or OLPOLE_12270.
- H2O + 2-Acyl-sn-glycero-3-phosphoethanolamine hexadec-9-enoyl ⇌ H+ + Glycerophosphoethanolamine + hexadecenoate in the cytosol. Lysophospholipase L2 (2-acylglycerophosphoethanolamine, n-C16:1) (EC 3.1.1.5), encoded by OLPOLE_03115 or OLPOLE_11435 or OLPOLE_12270.
- H2O + 1-Acyl-sn-glycero-3-phosphoglycerol hexadec-9-enoyl ⇌ H+ + Glycerophosphoglycerol + hexadecenoate in the cytosol. Lysophospholipase L1 (2-acylglycerophosphoglycerol, n-C16:1) (periplasm) (EC 3.1.1.5), encoded by OLPOLE_03115 or OLPOLE_11435 or OLPOLE_12270.
- H2O + Glycerophosphoglycerol → H+ + Glycerol-3-phosphate + Glycerol in the cytosol. Glycerophosphodiester phosphodiesterase (Glycerophosphoglycerol) (EC 3.1.4.46), encoded by OLPOLE_18455.
- 2 Phosphatidylglycerol dioctadecanoyl ⇌ Glycerol + Stearoylcardiolipin (B. subtilis) in the cytosol. stearoyl-cardiolipin synthase, encoded by OLPOLE_01970 or OLPOLE_12050.
- 2 Diisoheptadecanoylphosphatidylglycerol ⇌ Glycerol + Isoheptadecanoylcardiolipin (B. subtilis) in the cytosol. isoheptadecanoyl-cardiolipin synthase, encoded by OLPOLE_01970.
- 2 Dianteisoheptadecanoylphosphatidylglycerol ⇌ Glycerol + Anteisoheptadecanoylcardiolipin (B. subtilis) in the cytosol. anteisoheptadecanoyl-cardiolipin synthase, encoded by OLPOLE_01970.
- 2 Phosphatidylglycerol ditetradecanoyl ⇌ Glycerol + Myristoylcardiolipin (B. subtilis) in the cytosol. myristoyl-cardiolipin synthase, encoded by OLPOLE_01970.
- 2 Diisohexadecanoylphosphatidylglycerol ⇌ Glycerol + Isohexadecanoylcardiolipin (B. subtilis) in the cytosol. isohexadecanoyl-cardiolipin synthase, encoded by OLPOLE_01970.
- 2 Diisopentadecanoylphosphatidylglycerol ⇌ Glycerol + Isopentadecanoylcardiolipin (B. subtilis) in the cytosol. isopentadecanoyl-cardiolipin synthase, encoded by OLPOLE_01970.
- 2 Phosphatidylglycerol dihexadecanoyl ⇌ Glycerol + Palmitoylcardiolipin (B. subtilis) in the cytosol. palmitoyl-cardiolipin synthase, encoded by OLPOLE_01970.
- 2 Diisotetradecanoylphosphatidylglycerol ⇌ Glycerol + Isotetradecanoylcardiolipin (B. subtilis) in the cytosol. isotetradecanoyl-cardiolipin synthase, encoded by OLPOLE_01970.
- 2 Dianteisopentadecanoylphosphatidylglycerol ⇌ Glycerol + Anteisopentadecanoylcardiolipin (B. subtilis) in the cytosol. anteisopentadecanoyl-cardiolipin synthase, encoded by OLPOLE_01970.
- H2O + 2-Acyl-sn-glycero-3-phosphoglycerol dodecanoyl ⇌ H+ + ddca + Glycerophosphoglycerol in the cytosol. Lysophospholipase L2 (2-acylglycerophosphoglycerol, n-C12:0) (EC 3.1.1.5), encoded by OLPOLE_03115 or OLPOLE_11435 or OLPOLE_12270.
- H2O + 1-Acyl-sn-glycero-3-phosphoglycerol dodecanoyl ⇌ H+ + ddca + Glycerophosphoglycerol in the cytosol. Lysophospholipase L1 (2-acylglycerophosphoglycerol, n-C12:0) (periplasm) (EC 3.1.1.5), encoded by OLPOLE_03115 or OLPOLE_11435 or OLPOLE_12270.
- H2O + 1-Acyl-sn-glycero-3-phosphoglycerol octadecanoyl ⇌ H+ + ocdca + Glycerophosphoglycerol in the cytosol. Lysophospholipase L1 (2-acylglycerophosphoglycerol, n-C18:0) (periplasm) (EC 3.1.1.5), encoded by OLPOLE_03115 or OLPOLE_11435 or OLPOLE_12270.
- H2O + 2-Acyl-sn-glycero-3-phosphoglycerol octadecanoyl ⇌ H+ + ocdca + Glycerophosphoglycerol in the cytosol. Lysophospholipase L2 (2-acylglycerophosphoglycerol, n-C18:0) (EC 3.1.1.5), encoded by OLPOLE_03115 or OLPOLE_11435 or OLPOLE_12270.
- H2O + 1-Acyl-sn-glycero-3-phosphoglycerol tetradec-7-enoyl ⇌ H+ + Glycerophosphoglycerol + tetradecenoate in the cytosol. Lysophospholipase L1 (2-acylglycerophosphoglycerol, n-C14:1) (periplasm) (EC 3.1.1.5), encoded by OLPOLE_03115 or OLPOLE_11435 or OLPOLE_12270.
- H2O + 2-Acyl-sn-glycero-3-phosphoglycerol tetradecanoyl ⇌ H+ + Glycerophosphoglycerol + Myristic acid in the cytosol. Lysophospholipase L2 (2-acylglycerophosphoglycerol, n-C14:0) (EC 3.1.1.5), encoded by OLPOLE_03115 or OLPOLE_11435 or OLPOLE_12270.
- H2O + 2-Acyl-sn-glycero-3-phosphoglycerol octadec-11-enoyl ⇌ H+ + Glycerophosphoglycerol + octadecenoate in the cytosol. Lysophospholipase L2 (2-acylglycerophosphoglycerol, n-C18:1) (EC 3.1.1.5), encoded by OLPOLE_03115 or OLPOLE_11435 or OLPOLE_12270.
- H2O + 1-Acyl-sn-glycero-3-phosphoglycerol tetradecanoyl ⇌ H+ + Glycerophosphoglycerol + Myristic acid in the cytosol. Lysophospholipase L1 (2-acylglycerophosphoglycerol, n-C14:0) (periplasm) (EC 3.1.1.5), encoded by OLPOLE_03115 or OLPOLE_11435 or OLPOLE_12270.
- H2O + 1-Acyl-sn-glycero-3-phosphoglycerol octadec-11-enoyl ⇌ H+ + Glycerophosphoglycerol + octadecenoate in the cytosol. Lysophospholipase L1 (2-acylglycerophosphoglycerol, n-C18:1) (periplasm) (EC 3.1.1.5), encoded by OLPOLE_03115 or OLPOLE_11435 or OLPOLE_12270.
- H2O + 2-Acyl-sn-glycero-3-phosphoglycerol hexadec-9-enoyl ⇌ H+ + Glycerophosphoglycerol + hexadecenoate in the cytosol. Lysophospholipase L2 (2-acylglycerophosphoglycerol, n-C16:1) (EC 3.1.1.5), encoded by OLPOLE_03115 or OLPOLE_11435 or OLPOLE_12270.
- CTP + 1,2-didodecanoyl-sn-glycerol 3-phosphate → PPi + H+ + CDP-1,2-didodecanoylglycerol in the cytosol. CDP-diacylglycerol synthetase (n-C12:0) (EC 2.7.7.41), encoded by OLPOLE_12455.
- CTP + 1,2-dihexadec-9-enoyl-sn-glycerol 3-phosphate → PPi + H+ + CDP-1,2-dihexadec-9-enoylglycerol in the cytosol. CDP-diacylglycerol synthetase (n-C16:1) (EC 2.7.7.41), encoded by OLPOLE_12455.
- H+ + Myristoyl-ACP + 1-tetradecanoyl-sn-glycerol 3-phosphate → ACP + 1,2-ditetradecanoyl-sn-glycerol 3-phosphate in the cytosol. 1-tetradecanoyl-sn-glycerol 3-phosphate O-acyltransferase (n-C14:0) (EC 2.3.1.51), encoded by OLPOLE_17025 or OLPOLE_19095.
- CTP + 1,2-ditetradecanoyl-sn-glycerol 3-phosphate → PPi + H+ + CDP-1,2-ditetradecanoylglycerol in the cytosol. CDP-diacylglycerol synthetase (n-C14:0) (EC 2.7.7.41), encoded by OLPOLE_12455.
- H2O + LACT ⇌ D-Glucose + Galactose in the cytosol. Lactose galactohydrolase (EC 3.2.1.108, 3.2.1.23), encoded by OLPOLE_00785 or OLPOLE_00795 or OLPOLE_03040 or OLPOLE_03865 or OLPOLE_08375 or OLPOLE_11265 or OLPOLE_13320 or OLPOLE_13375 or OLPOLE_14590 or OLPOLE_14600 or OLPOLE_14605 or OLPOLE_15380.
- H2O + Maltopentaose ⇌ D-Glucose + Maltotetraose in the cytosol. Maltodextrin glucosidase (maltopentaose), encoded by OLPOLE_07045 or OLPOLE_13250 or OLPOLE_13480.
- H2O + Maltohexaose ⇌ D-Glucose + Maltopentaose in the cytosol. Maltodextrin glucosidase (maltohexaose), encoded by OLPOLE_07045 or OLPOLE_13250 or OLPOLE_13480.
- H2O + Maltotetraose ⇌ D-Glucose + Amylotriose in the cytosol. Maltodextrin glucosidase (maltotetraose), encoded by OLPOLE_06095.
- H2O + Maltoheptaose ⇌ D-Glucose + Maltohexaose in the cytosol. Maltodextrin glucosidase (maltoheptaose), encoded by OLPOLE_06095.
- H2O + alpha-Methyl-D-glucoside ⇌ D-Glucose + Methanol in the cytosol. beta-glucosidase (methyl-alpha-D-glucoside) (EC 3.2.1.21), encoded by OLPOLE_03035 or OLPOLE_04110 or OLPOLE_07015 or OLPOLE_14045 or OLPOLE_14585.
- H2O + beta-Methylglucoside ⇌ D-Glucose + Methanol in the cytosol. beta-glucosidase (EC 3.2.1.21), encoded by OLPOLE_03035 or OLPOLE_04110 or OLPOLE_07015 or OLPOLE_14045 or OLPOLE_14585.
- Maltose + Maltohexaose ⇌ D-Glucose + Maltoheptaose in the cytosol. Amylomaltase (maltohexaose) (EC 2.4.1.25), encoded by OLPOLE_01685 or OLPOLE_18375.
- Phosphate + Maltohexaose ⇌ Glucose-1-phosphate + Maltopentaose in the cytosol. Maltodextrin phosphorylase (maltohexaose), encoded by OLPOLE_03695 or OLPOLE_18080.
- Phosphate + Maltopentaose ⇌ Glucose-1-phosphate + Maltotetraose in the cytosol. Maltodextrin phosphorylase (maltopentaose), encoded by OLPOLE_03695 or OLPOLE_18080.
- Phosphate + Glycogen ⇌ Glucose-1-phosphate + glycogen(n-1) in the cytosol. 1,4-alpha-glucan-branching enzyme, encoded by OLPOLE_03695 or OLPOLE_18080.
- ADPglucose + glycogen(n-1) ⇌ ADP + Glycogen in the cytosol. glycogen synthase (ADPGlc) (EC 2.4.1.21), encoded by OLPOLE_04210.
- ATP + 1,2-Diacyl-sn-glycerol ditetradec-7-enoyl → ADP + 1,2-ditetradec-7-enoyl-sn-glycerol 3-phosphate in the cytosol. diacylglycerol kinase (n-C14:1) (EC 2.7.1.107), encoded by OLPOLE_10180.
- ATP + 1,2-Dianteisoheptadecanoyl-sn-glycerol ⇌ ADP + 1,2-dianteisoheptadecanoyl-sn-glycerol 3-phosphate in the cytosol. anteisoheptadecanoyl-Diacylglycerol kinase (EC 2.7.1.107), encoded by OLPOLE_10180.